2-Oxocarboxylic acid metabolism - Thiocapsa bogorovii
KEGG pathway tbog01210
Organism: Thiocapsa bogorovii (Prokaryotes > Bacteria > other Gammaproteobacteria > Thiocapsa)
Genes are placed on KEGG's reference pathway by orthology. The organism may not use every step.
Class: Pathway map

2-Oxocarboxylic acids, also called 2-oxo acids and alpha-keto acids, are the most elementary set of metabolites that includes pyruvate (2-oxopropanoate), 2-oxobutanoate, oxaloacetate (2-oxosuccinate) and 2-oxoglutarate. This diagram illustrates the architecture of chain extension and modification reaction modules for 2-oxocarboxylic acids. The chain extension module RM001 is a tricarboxylic pathway where acetyl-CoA derived carbon is used to extend the chain length by one. The chain modification modules RM002 (including RM032) and RM033, together with a reductive amination step (RC00006 or RC00036), generate basic and branched-chain amino acids, respectively. The modification module RM030 is used in the biosynthesis of glucosinolates, a class of plant secondary metabolites, for conversion to oxime followed by addition of thio-glucose moiety. Furthermore, the chain extension from 2-oxoadipate to 2-oxosuberate is followed by coenzyme B biosynthesis in methonogenic archaea.

## Valine/isoleucine biosynthesis, pyruvate => valine / 2-oxobutanoate => isoleucine (module M00019, complete in this genome)
Step 1: Pyruvate => (S)-2-Acetolactate. (S)-2-Acetolactate + CO2 <=> 2 Pyruvate (R00226, EC 2.2.1.6). Catalysed by acetolactate synthase I/II/III large subunit: ilvB (LT988_06320), LT988_22930; acetolactate synthase I/III small subunit: ilvN (LT988_22935).
Step 2: (S)-2-Acetolactate <=> 3-Hydroxy-3-methyl-2-oxobutanoic acid (R05071, EC 1.1.1.86). Catalysed by ketol-acid reductoisomerase: ilvC (LT988_22940).
Step 3: 3-Hydroxy-3-methyl-2-oxobutanoic acid => (R)-2,3-Dihydroxy-3-methylbutanoate. (R)-2,3-Dihydroxy-3-methylbutanoate + NADP+ <=> 3-Hydroxy-3-methyl-2-oxobutanoic acid + NADPH + H+ (R04440, EC 1.1.1.86). Catalysed by ketol-acid reductoisomerase: ilvC.
Alternative to steps 2-3: (S)-2-Acetolactate => (R)-2,3-Dihydroxy-3-methylbutanoate. (R)-2,3-Dihydroxy-3-methylbutanoate + NADP+ <=> (S)-2-Acetolactate + NADPH + H+ (R04439, EC 1.1.1.86). Catalysed by ketol-acid reductoisomerase: ilvC.
Step 4: (R)-2,3-Dihydroxy-3-methylbutanoate => 3-Methyl-2-oxobutanoic acid. (R)-2,3-Dihydroxy-3-methylbutanoate <=> 3-Methyl-2-oxobutanoic acid + H2O (R04441, EC 4.2.1.9). Catalysed by dihydroxy-acid dehydratase: ilvD (LT988_23370).
Step 5: 3-Methyl-2-oxobutanoic acid <=> L-Valine. L-Valine + 2-Oxoglutarate <=> 3-Methyl-2-oxobutanoic acid + L-Glutamate (R01214, EC 2.6.1.42). Catalysed by branched-chain amino acid aminotransferase: LT988_10280.
Step 6: New starting compound: 2-Oxobutanoate => (S)-2-Aceto-2-hydroxybutanoate. Pyruvate + 2-Oxobutanoate <=> (S)-2-Aceto-2-hydroxybutanoate + CO2 (R08648, EC 2.2.1.6). Catalysed by acetolactate synthase I/II/III large subunit: ilvB, LT988_22930; acetolactate synthase I/III small subunit: ilvN.
Step 7: (S)-2-Aceto-2-hydroxybutanoate <=> (R)-3-Hydroxy-3-methyl-2-oxopentanoate (R05069, EC 1.1.1.86). Catalysed by ketol-acid reductoisomerase: ilvC.
Step 8: (R)-3-Hydroxy-3-methyl-2-oxopentanoate => (R)-2,3-Dihydroxy-3-methylpentanoate. (R)-2,3-Dihydroxy-3-methylpentanoate + NADP+ <=> (R)-3-Hydroxy-3-methyl-2-oxopentanoate + NADPH + H+ (R05068, EC 1.1.1.86). Catalysed by ketol-acid reductoisomerase: ilvC.
Step 9: (R)-2,3-Dihydroxy-3-methylpentanoate => (S)-3-Methyl-2-oxopentanoic acid. (R)-2,3-Dihydroxy-3-methylpentanoate <=> (S)-3-Methyl-2-oxopentanoic acid + H2O (R05070, EC 4.2.1.9). Catalysed by dihydroxy-acid dehydratase: ilvD.
Step 10: (S)-3-Methyl-2-oxopentanoic acid <=> L-Isoleucine. L-Isoleucine + 2-Oxoglutarate <=> (S)-3-Methyl-2-oxopentanoic acid + L-Glutamate (R02199, EC 2.6.1.42). Catalysed by branched-chain amino acid aminotransferase: LT988_10280.

## Citrate cycle, first carbon oxidation, oxaloacetate => 2-oxoglutarate (module M00010, complete in this genome)
Step 1: Oxaloacetate + Acetyl-CoA => Citrate. Citrate + CoA <=> Acetyl-CoA + H2O + Oxaloacetate (R00351, EC 2.3.3.1, 2.3.3.5). Catalysed by citrate synthase: LT988_13005, LT988_17095; 2-methylcitrate synthase: prpC (LT988_15250).
Step 2: Citrate => Isocitrate. Citrate <=> cis-Aconitate + H2O (R01325, EC 4.2.1.3). Catalysed by aconitate hydratase A / 2-methylisocitrate dehydratase: acnA (LT988_17115). Then: Isocitrate <=> cis-Aconitate + H2O (R01900, EC 4.2.1.3). Catalysed by aconitate hydratase A / 2-methylisocitrate dehydratase: acnA. Alternatively: Citrate <=> Isocitrate (R01324, EC 4.2.1.3). Catalysed by aconitate hydratase A / 2-methylisocitrate dehydratase: acnA.
Step 3: Isocitrate => 2-Oxoglutarate. Isocitrate + NADP+ <=> Oxalosuccinate + NADPH + H+ (R01899, EC 1.1.1.42). Catalysed by isocitrate dehydrogenase: icd (LT988_17130). Then: Oxalosuccinate <=> 2-Oxoglutarate + CO2 (R00268, EC 1.1.1.42). Catalysed by isocitrate dehydrogenase: icd. Alternatively: Isocitrate + NADP+ <=> 2-Oxoglutarate + CO2 + NADPH + H+ (R00267, EC 1.1.1.42). Catalysed by isocitrate dehydrogenase: icd.

## Ornithine biosynthesis, glutamate => ornithine (module M00028, complete in this genome)
Step 1: L-Glutamate => N-Acetyl-L-glutamate. Acetyl-CoA + L-Glutamate <=> CoA + N-Acetyl-L-glutamate (R00259, EC 2.3.1.1). Catalysed by glutamate N-acetyltransferase / amino-acid N-acetyltransferase: argJ (LT988_09190); amino-acid N-acetyltransferase: argA (LT988_08475).
Step 2: N-Acetyl-L-glutamate => N-Acetyl-L-glutamate 5-phosphate. ATP + N-Acetyl-L-glutamate <=> ADP + N-Acetyl-L-glutamate 5-phosphate (R02649, EC 2.7.2.8). Catalysed by acetylglutamate kinase: argB (LT988_13280).
Step 3: N-Acetyl-L-glutamate 5-phosphate => N-Acetyl-L-glutamate 5-semialdehyde. N-Acetyl-L-glutamate 5-semialdehyde + Orthophosphate + NADP+ <=> N-Acetyl-L-glutamate 5-phosphate + NADPH + H+ (R03443, EC 1.2.1.38). Catalysed by N-acetyl-gamma-glutamyl-phosphate reductase: argC (LT988_15300).
Step 4: N-Acetyl-L-glutamate 5-semialdehyde => N-Acetylornithine. N-Acetylornithine + 2-Oxoglutarate <=> N-Acetyl-L-glutamate 5-semialdehyde + L-Glutamate (R02283, EC 2.6.1.11). Catalysed by acetylornithine/N-succinyldiaminopimelate aminotransferase: LT988_10145.
Step 5: N-Acetylornithine => L-Ornithine. N-Acetylornithine + H2O <=> Acetate + L-Ornithine (R00669, EC 3.5.1.16). Catalysed by acetylornithine deacetylase: argE (LT988_11410). Alternatively: N-Acetylornithine + L-Glutamate <=> L-Ornithine + N-Acetyl-L-glutamate (R02282, EC 2.3.1.35). Catalysed by glutamate N-acetyltransferase / amino-acid N-acetyltransferase: argJ.

## Isoleucine biosynthesis, pyruvate => 2-oxobutanoate (module M00535, complete in this genome)
Step 1: Pyruvate => (R)-2-Methylmalate. Acetyl-CoA + Pyruvate + H2O <=> (R)-2-Methylmalate + CoA (R07399, EC 2.3.3.21). Catalysed by (R)-citramalate synthase: LT988_16690.
Step 2: (R)-2-Methylmalate => 2-Methylmaleate. (R)-2-Methylmalate <=> 2-Methylmaleate + H2O (R03896, EC 4.2.1.35). Catalysed by 3-isopropylmalate/(R)-2-methylmalate dehydratase large subunit: leuC (LT988_21350); 3-isopropylmalate/(R)-2-methylmalate dehydratase small subunit: leuD (LT988_21355).
Step 3: 2-Methylmaleate => D-erythro-3-Methylmalate. 2-Methylmaleate + H2O <=> D-erythro-3-Methylmalate (R03898, EC 4.2.1.35). Catalysed by 3-isopropylmalate/(R)-2-methylmalate dehydratase large subunit: leuC; 3-isopropylmalate/(R)-2-methylmalate dehydratase small subunit: leuD.
Step 4: D-erythro-3-Methylmalate => 2-Oxobutanoate. 2-Oxobutanoate + CO2 + NADH + H+ <=> D-erythro-3-Methylmalate + NAD+ (R00994, EC 1.1.1.85). Catalysed by 3-isopropylmalate dehydrogenase: leuB (LT988_21360).

## Leucine biosynthesis, 2-oxoisovalerate => 2-oxoisocaproate (module M00432, complete in this genome)
Step 1: 3-Methyl-2-oxobutanoic acid + Acetyl-CoA => alpha-Isopropylmalate. alpha-Isopropylmalate + CoA <=> Acetyl-CoA + 3-Methyl-2-oxobutanoic acid + H2O (R01213, EC 2.3.3.13). Catalysed by 2-isopropylmalate synthase: leuA (LT988_00780), LT988_09370.
Step 2: alpha-Isopropylmalate => (2R,3S)-3-Isopropylmalate. alpha-Isopropylmalate <=> 2-Isopropylmaleate + H2O (R03968, EC 4.2.1.33). Catalysed by 3-isopropylmalate/(R)-2-methylmalate dehydratase large subunit: leuC; 3-isopropylmalate/(R)-2-methylmalate dehydratase small subunit: leuD. Then: (2R,3S)-3-Isopropylmalate <=> 2-Isopropylmaleate + H2O (R04001, EC 4.2.1.33). Catalysed by 3-isopropylmalate/(R)-2-methylmalate dehydratase large subunit: leuC; 3-isopropylmalate/(R)-2-methylmalate dehydratase small subunit: leuD.
Step 3: (2R,3S)-3-Isopropylmalate => 4-Methyl-2-oxopentanoate. (2R,3S)-3-Isopropylmalate + NAD+ <=> (2S)-2-Isopropyl-3-oxosuccinate + NADH + H+ (R04426, EC 1.1.1.85). Catalysed by 3-isopropylmalate dehydrogenase: leuB. Then: 4-Methyl-2-oxopentanoate + CO2 <=> (2S)-2-Isopropyl-3-oxosuccinate (R01652). Non-enzymatic.

## Pyruvate oxidation, pyruvate => acetyl-CoA (module M00307, complete in this genome)
Step 1: Pyruvate + Thiamin diphosphate => 2-(alpha-Hydroxyethyl)thiamine diphosphate. Pyruvate + Thiamin diphosphate <=> 2-(alpha-Hydroxyethyl)thiamine diphosphate + CO2 (R00014, EC 1.2.4.1, 2.2.1.6). Catalysed by pyruvate dehydrogenase E1 component: aceE (LT988_22730); acetolactate synthase I/II/III large subunit: ilvB, LT988_22930; acetolactate synthase I/III small subunit: ilvN.
Step 2: 2-(alpha-Hydroxyethyl)thiamine diphosphate + Enzyme N6-(lipoyl)lysine <=> [Dihydrolipoyllysine-residue acetyltransferase] S-acetyldihydrolipoyllysine + Thiamin diphosphate (R03270, EC 1.2.4.1). Catalysed by pyruvate dehydrogenase E1 component: aceE.
Step 3: [Dihydrolipoyllysine-residue acetyltransferase] S-acetyldihydrolipoyllysine => Acetyl-CoA + Enzyme N6-(dihydrolipoyl)lysine. Acetyl-CoA + Enzyme N6-(dihydrolipoyl)lysine <=> CoA + [Dihydrolipoyllysine-residue acetyltransferase] S-acetyldihydrolipoyllysine (R02569, EC 2.3.1.12). Catalysed by pyruvate dehydrogenase E2 component (dihydrolipoyllysine-residue acetyltransferase): aceF (LT988_22725).
Alternative to steps 1-3: Pyruvate => Acetyl-CoA. Pyruvate + CoA + NAD+ <=> Acetyl-CoA + CO2 + NADH + H+ (R00209, EC 1.2.1.104). Catalysed by pyruvate dehydrogenase E1 component: aceE; dihydrolipoyl dehydrogenase: LT988_05285, LT988_13640, lpdA (LT988_22720); pyruvate dehydrogenase E2 component (dihydrolipoyllysine-residue acetyltransferase): aceF. Alternatively: 2 Reduced ferredoxin + Acetyl-CoA + CO2 + 2 H+ <=> 2 Oxidized ferredoxin + Pyruvate + CoA (R01196, EC 1.2.7.1, 1.2.7.11). Catalysed by pyruvate ferredoxin oxidoreductase alpha subunit: LT988_13555; pyruvate ferredoxin oxidoreductase beta subunit: LT988_13560; pyruvate ferredoxin oxidoreductase gamma subunit: LT988_13550; 2-oxoglutarate/2-oxoacid ferredoxin oxidoreductase subunit alpha: LT988_18060; 2-oxoglutarate/2-oxoacid ferredoxin oxidoreductase subunit beta: LT988_18065; pyruvate-ferredoxin/flavodoxin oxidoreductase: LT988_24065, nifJ (LT988_24180). Alternatively: Pyruvate + CoA + Oxidized flavodoxin <=> Acetyl-CoA + CO2 + Reduced flavodoxin (R10866, EC 1.2.8.1). Catalysed by pyruvate-ferredoxin/flavodoxin oxidoreductase: LT988_24065, nifJ.
Step 4: Enzyme N6-(dihydrolipoyl)lysine => Enzyme N6-(lipoyl)lysine. Enzyme N6-(dihydrolipoyl)lysine + NAD+ <=> Enzyme N6-(lipoyl)lysine + NADH + H+ (R07618, EC 1.8.1.4). Catalysed by dihydrolipoyl dehydrogenase: LT988_05285, LT988_13640, lpdA.

## Further reactions
L-Aspartate => 4-Phospho-L-aspartate. ATP + L-Aspartate <=> ADP + 4-Phospho-L-aspartate (R00480, EC 2.7.2.4). Catalysed by aspartate kinase: LT988_22380.
4-Phospho-L-aspartate => L-Aspartate 4-semialdehyde. L-Aspartate 4-semialdehyde + Orthophosphate + NADP+ <=> 4-Phospho-L-aspartate + NADPH + H+ (R02291, EC 1.2.1.11). Catalysed by aspartate-semialdehyde dehydrogenase: asd (LT988_21365).
Links 2-Oxoglutarate + L-Phenylalanine and L-Glutamate + Phenylpyruvate. L-Phenylalanine + 2-Oxoglutarate <=> Phenylpyruvate + L-Glutamate (R00694, EC 2.6.1.1). Catalysed by aspartate aminotransferase: LT988_09910.
Links 2-Oxoglutarate + L-Tyrosine and L-Glutamate + 3-(4-Hydroxyphenyl)pyruvate. L-Tyrosine + 2-Oxoglutarate <=> 3-(4-Hydroxyphenyl)pyruvate + L-Glutamate (R00734, EC 2.6.1.1). Catalysed by aspartate aminotransferase: LT988_09910.
2-Oxoglutarate => Succinyl-CoA. 2 Reduced ferredoxin + Succinyl-CoA + CO2 + 2 H+ <=> 2 Oxidized ferredoxin + 2-Oxoglutarate + CoA (R01197, EC 1.2.7.11, 1.2.7.3). Catalysed by 2-oxoglutarate/2-oxoacid ferredoxin oxidoreductase subunit alpha: LT988_18060; 2-oxoglutarate/2-oxoacid ferredoxin oxidoreductase subunit beta: LT988_18065.
2-Oxoglutarate => Succinyl-CoA. 2-Oxoglutarate + CoA + NAD+ <=> Succinyl-CoA + CO2 + NADH + H+ (R08549, EC 1.2.1.105). Catalysed by 2-oxoglutarate dehydrogenase E1 component: LT988_19210; dihydrolipoyl dehydrogenase: LT988_05285, LT988_13640, lpdA; 2-oxoglutarate dehydrogenase E2 component (dihydrolipoamide succinyltransferase): odhB (LT988_19205).
2-Oxoadipate => Glutaryl-CoA. 2-Oxoadipate + CoA + NAD+ <=> Glutaryl-CoA + CO2 + NADH + H+ (R01933, EC 1.2.1.-). Catalysed by dihydrolipoyl dehydrogenase: LT988_05285, LT988_13640, lpdA; 2-oxoglutarate dehydrogenase E2 component (dihydrolipoamide succinyltransferase): odhB.
(S)-2-Acetolactate => (R)-Acetoin. (S)-2-Acetolactate <=> (R)-Acetoin + CO2 (R02948, EC 4.1.1.5). Catalysed by acetolactate decarboxylase: budA (LT988_00270).
3-Methyl-2-oxobutanoic acid => 2-Methylpropanoyl-CoA. 3-Methyl-2-oxobutanoic acid + CoA + NAD+ <=> 2-Methylpropanoyl-CoA + CO2 + NADH + H+ (R01210, EC 1.2.1.25). Catalysed by dihydrolipoyl dehydrogenase: LT988_05285, LT988_13640, lpdA.
2-Oxobutanoate => Propanoyl-CoA. 2 Oxidized ferredoxin + 2-Oxobutanoate + CoA <=> 2 Reduced ferredoxin + Propanoyl-CoA + CO2 + 2 H+ (R01199, EC 1.2.7.1). Catalysed by pyruvate ferredoxin oxidoreductase alpha subunit: LT988_13555; pyruvate ferredoxin oxidoreductase beta subunit: LT988_13560; pyruvate ferredoxin oxidoreductase gamma subunit: LT988_13550.
2-Oxobutanoate <=> (S)-2-Aminobutanoate. (S)-2-Aminobutanoate + 2-Oxoglutarate <=> 2-Oxobutanoate + L-Glutamate (R10991, EC 2.6.1.42). Catalysed by branched-chain amino acid aminotransferase: LT988_10280.
(S)-3-Methyl-2-oxopentanoic acid => (S)-2-Methylbutanoyl-CoA. (S)-3-Methyl-2-oxopentanoic acid + CoA + NAD+ <=> (S)-2-Methylbutanoyl-CoA + CO2 + NADH + H+ (R03171, EC 1.2.1.25). Catalysed by dihydrolipoyl dehydrogenase: LT988_05285, LT988_13640, lpdA.
Oxaloacetate <=> L-Aspartate. L-Aspartate + 2-Oxoglutarate <=> Oxaloacetate + L-Glutamate (R00355, EC 2.6.1.1). Catalysed by aspartate aminotransferase: LT988_09910.
alpha-Isopropylmalate => (2R,3S)-3-Isopropylmalate. (2R,3S)-3-Isopropylmalate <=> alpha-Isopropylmalate (R10170, EC 4.2.1.33). Catalysed by 3-isopropylmalate/(R)-2-methylmalate dehydratase large subunit: leuC; 3-isopropylmalate/(R)-2-methylmalate dehydratase small subunit: leuD.
(2R,3S)-3-Isopropylmalate => 4-Methyl-2-oxopentanoate. (2R,3S)-3-Isopropylmalate + NAD+ <=> 4-Methyl-2-oxopentanoate + CO2 + NADH + H+ (R10052, EC 1.1.1.85). Catalysed by 3-isopropylmalate dehydrogenase: leuB.
4-Methyl-2-oxopentanoate <=> L-Leucine. L-Leucine + 2-Oxoglutarate <=> 4-Methyl-2-oxopentanoate + L-Glutamate (R01090, EC 2.6.1.42). Catalysed by branched-chain amino acid aminotransferase: LT988_10280.
4-Methyl-2-oxopentanoate => 3-Methylbutanoyl-CoA. 4-Methyl-2-oxopentanoate + CoA + NAD+ <=> 3-Methylbutanoyl-CoA + CO2 + NADH + H+ (R01651, EC 1.2.1.25). Catalysed by dihydrolipoyl dehydrogenase: LT988_05285, LT988_13640, lpdA.
2-(2'-Methylthio)ethylmalic acid <=> 3-(2'-Methylthio)ethylmalic acid (R08620, EC 4.2.1.170). Catalysed by 3-isopropylmalate/(R)-2-methylmalate dehydratase large subunit: leuC.
Links 2-Oxo-5-methylthiopentanoic acid and Homomethionine. 2-Oxo-5-methylthiopentanoic acid + L-Amino acid <=> Homomethionine + 2-Oxo acid (R08622, EC 2.6.1.-). Catalysed by branched-chain amino acid aminotransferase: LT988_10280.
2-(3'-Methylthio)propylmalic acid <=> 3-(3'-Methylthio)propylmalic acid (R08624, EC 4.2.1.170). Catalysed by 3-isopropylmalate/(R)-2-methylmalate dehydratase large subunit: leuC.
Links 2-Oxo-6-methylthiohexanoic acid and Dihomomethionine. 2-Oxo-6-methylthiohexanoic acid + L-Amino acid <=> Dihomomethionine + 2-Oxo acid (R08626, EC 2.6.1.-). Catalysed by branched-chain amino acid aminotransferase: LT988_10280.
2-(4'-Methylthio)butylmalic acid <=> 3-(4'-Methylthio)butylmalic acid (R08628, EC 4.2.1.170). Catalysed by 3-isopropylmalate/(R)-2-methylmalate dehydratase large subunit: leuC.
2-(5'-Methylthio)pentylmalic acid <=> 3-(5'-Methylthio)pentylmalic acid (R08634, EC 4.2.1.170). Catalysed by 3-isopropylmalate/(R)-2-methylmalate dehydratase large subunit: leuC.
2-(6'-Methylthio)hexylmalic acid <=> 3-(6'-Methylthio)hexylmalic acid (R08641, EC 4.2.1.170). Catalysed by 3-isopropylmalate/(R)-2-methylmalate dehydratase large subunit: leuC.
2-(7'-Methylthio)heptylmalic acid <=> 3-(7'-Methylthio)heptylmalic acid (R08645, EC 4.2.1.170). Catalysed by 3-isopropylmalate/(R)-2-methylmalate dehydratase large subunit: leuC.

## Modules complete in this genome
Valine/isoleucine biosynthesis, pyruvate => valine / 2-oxobutanoate => isoleucine (M00019)
Ornithine biosynthesis, glutamate => ornithine (M00028)
Citrate cycle, first carbon oxidation, oxaloacetate => 2-oxoglutarate (M00010)
Citrate cycle, second carbon oxidation, 2-oxoglutarate => oxaloacetate (M00011)
Isoleucine biosynthesis, pyruvate => 2-oxobutanoate (M00535)
Leucine biosynthesis, 2-oxoisovalerate => 2-oxoisocaproate (M00432)
Pyruvate oxidation, pyruvate => acetyl-CoA (M00307)
